AGORA 1.03 Ruminococcus sp. 5_1_39BFAA: Cholesterol metabolism
Organism: Ruminococcus sp. 5_1_39BFAA
3 reactions and 2 genes.

reaction | equation | compartment | EC | gene rule | PMID
Dimethylallyltranstransferase | Dimethylallyl diphosphate + Isopentenyl diphosphate -> Geranyl diphosphate + Diphosphate | cytosol | 2.5.1.1 | 457412.4.peg.667 | -
Geranyltranstransferase | Geranyl diphosphate + Isopentenyl diphosphate -> Farnesyl diphosphate + Diphosphate | cytosol | 2.5.1.10 | 457412.4.peg.667 | -
Farnesyltranstransferase | Farnesyl diphosphate + Isopentenyl diphosphate -> 2-trans,6-trans,10-trans-geranylgeranyl diphosphate(3-) + Diphosphate | cytosol | 2.5.1.29 | 457412.4.peg.766 | -